1338_or_mb1_mdr_rdr_dp_mb2_lib_bz_fix (JorgeAEP/JorgeEspejel_MasterThesis): Fatty Acid Degradation
Organism: an organism or community that the file does not name
5 reactions and 4 genes.
The model file names no subsystems; reactions are grouped by the subsystem or pathway that their identifiers have in BiGG, VMH, KEGG or MetaCyc, so a group may be only a fragment of its pathway.

1. Acyl-CoA dehydrogenase (butanoyl-CoA), EC 1.3.1.44, 1.3.1.9, 1.3.99.2
   Crotonoyl-CoA + H+ + NADH => Butanoyl-CoA + NAD+  (cytosol)
   Genes: JHFHOD_02479 or JHFHOD_02713 or JHFHOD_04683

2. Acyl-CoA dehydrogenase (hexanoyl-CoA), EC 1.3.1.44
   H+ + Trans-Hex-2-enoyl-CoA + NADH <=> Hexanoyl-CoA (n-C6:0CoA) + NAD+  (cytosol)
   Genes: JHFHOD_04683

3. Acyl-CoA dehydrogenase (octanoyl-CoA), EC 1.3.99.3
   NAD+ + Octanoyl-CoA (n-C8:0CoA) <=> H+ + NADH + Trans-Oct-2-enoyl-CoA  (cytosol)
   Genes: JHFHOD_04683

4. Acyl-CoA dehydrogenase (tetradecanoyl-CoA), EC 1.3.99.3
   NAD+ + Tetradecanoyl-CoA (n-C14:0CoA) <=> H+ + NADH + Trans-Tetradec-2-enoyl-CoA  (cytosol)
   Genes: JHFHOD_04683

5. HBCH
   (S)-3-Hydroxybutanoyl-CoA + 4 H+ => Crotonyl-CoA + H2O  (cytosol)
   Genes: JHFHOD_03382